One subsystem of Staphylococcus_aureus_subsp._aureus_Mu50_SEED_model (yw595/SEED), a genome-scale metabolic model of Staphylococcus aureus subsp. aureus Mu50: 3 reactions and 2 genes.
The model file names no subsystems; reactions are grouped by the subsystem or pathway that their identifiers have in BiGG, VMH, KEGG or MetaCyc, so a group may be only a fragment of its pathway.

reaction | equation | compartment | EC | gene rule | PMID
ammonium-hydroxide:NAD(P)+ oxidoreductase | 3 NADPH + 5 H+ + Nitrite → 2 H2O + 3 NADP + NH3 | cytosol | 1.7.1.4 | peg.2399 and peg.2400 | -
ammonium-hydroxide:NADP+ oxidoreductase | 3 NADH + 5 H+ + Nitrite → 2 H2O + 3 NAD + NH3 | cytosol | 1.7.1.4 | peg.2399 and peg.2400 | -
carbamate hydro-lyase | 2 H+ + Carbamate ⇌ CO2 + NH3 | cytosol | 4.2.1.104 | none (spontaneous) | -

Genes: peg.2399, peg.2400

Subsystem: Nitrogen metabolism